SRR9220567.asm1 (Gibbons-Lab/2021_microbiome_course_data): Amino Acid Metabolism
Organism: an organism or community that the file does not name
44 reactions and 20 genes.
The model file names no subsystems; reactions are grouped by the subsystem or pathway that their identifiers have in BiGG, VMH, KEGG or MetaCyc, so a group may be only a fragment of its pathway.

- 2 methylbutyraldehyde + H2O + NAD+ ⇌ 2 methyl butanoic acid + 2 H+ + NADH in the cytosol. 2 methylbutanal dehydrogenase acid forming, no gene assigned.
- (S)-2-Acetolactate + Thiamine diphosphate ⇌ Hydroxy ethyl Thiamin diphosphate + Pyruvate in the cytosol. Acetolactate synthase (EC 2.2.1.6), encoded by k141_376_4.
- O-Acetyl-L-serine + Reduced thioredoxin + Thiosulfate → Acetate + L-Cysteine + Sulfite + Oxidized thioredoxin + H+ in the cytosol. O3-Acetyl-L-serine acetate-lyase (adding hydrogen sulfide), encoded by k141_117_4.
- 2-Oxoglutarate + L-Cysteine → L-Glutamate + Mercaptopyruvate in the cytosol. Aspartate transaminase, encoded by k141_98_21.
- Ala L glu L + H2O ⇌ L-Alanine + L-Glutamate in the cytosol. Aminopeptidase, encoded by k141_98_99.
- L-Alanine + H2O + NAD+ → H+ + NADH + Ammonium + Pyruvate in the cytosol. L-alanine dehydrogenase (EC 1.4.1.1), encoded by k141_243_59.
- Ala-Gln + H2O ⇌ L-Alanine + L-Glutamine in the cytosol. Aminopeptidase, encoded by k141_98_99.
- Ala L asp L + H2O ⇌ L-Alanine + L-Aspartate in the cytosol. Aminopeptidase, encoded by k141_98_99.
- H2O + H+ + Met L ala L C8H16N2O3S ⇌ L-Alanine + L-Methionine in the cytosol. Aminopeptidase, encoded by k141_98_99.
- Ala-L-Thr-L + H2O ⇌ L-Alanine + L-Threonine in the cytosol. Aminopeptidase, encoded by k141_98_99.
- L-alanylglycine + H2O ⇌ L-Alanine + Glycine in the cytosol. Aminopeptidase, encoded by k141_98_99.
- Ala-Leu + H2O ⇌ L-Alanine + L-Leucine in the cytosol. Aminopeptidase, encoded by k141_98_99.
- Ala-His + H2O ⇌ L-Alanine + L-Histidine in the cytosol. Aminopeptidase, encoded by k141_98_99.
- Gly-Leu + H2O ⇌ Glycine + L-Leucine + H+ in the cytosol. Gly-Leu aminopeptidase, encoded by k141_98_99.
- Gly asn L + H2O ⇌ L-Asparagine + Glycine in the cytosol. Aminopeptidase, encoded by k141_98_99.
- Gly asp L + H2O ⇌ L-Aspartate + Glycine in the cytosol. Aminopeptidase, encoded by k141_98_99.
- Gly-Gln + H2O ⇌ L-Glutamine + Glycine in the cytosol. Aminopeptidase, encoded by k141_98_99.
- 2 ATP + L-Glutamine + H2O + Bicarbonate → 2 ADP + Carbamoyl phosphate + L-Glutamate + 2 H+ + Phosphate in the cytosol. Carbamoyl-phosphate synthase (glutamine-hydrolysing), encoded by k141_65_104 and k141_65_105.
- Carbamoyl phosphate + Ornithine ⇌ L-Citrulline + H+ + Phosphate in the cytosol. Ornithine carbamoyltransferase, encoded by k141_486_118.
- Gly glu L + H2O ⇌ L-Glutamate + Glycine in the cytosol. Aminopeptidase, encoded by k141_98_99.
- Gly-Met + H2O ⇌ Glycine + L-Methionine in the cytosol. Aminopeptidase, encoded by k141_98_99.
- Gly-Cys + H2O ⇌ L-Cysteine + Glycine + H+ in the cytosol. Gly-Cys aminopeptidase, encoded by k141_98_99.
- Gly-Phe + H2O ⇌ Glycine + L-Phenylalanine + H+ in the cytosol. Gly-Phe aminopeptidase, encoded by k141_98_99.
- Gly-Tyr + H2O ⇌ Glycine + L-Tyrosine + H+ in the cytosol. Gly-Try aminopeptidase, encoded by k141_98_99.
- O-Phospho-L-serine + L-Threonine → L-Serine + L-Threonine O-3-phosphate in the cytosol. Threonine phosphotransferase, encoded by k141_143_61.
- Gly pro L C7H12N2O3 + H2O → Glycine + H+ + L-Proline in the cytosol. Aminopeptidase, encoded by k141_98_99.
- NADP+ + L-Proline → 1-Pyrroline-5-carboxylate + 2 H+ + NADPH in the cytosol. Proline oxidase (L-proline, NADP) (EC 1.5.1.2), encoded by k141_419_79.
- H2O + Proline-histidine-glutamine tripeptide → L-Glutamate + L-Histidine + L-Proline in the cytosol. Aminopeptidase, encoded by k141_98_99.
- H2O + Lysine-glutamine-glycine tripeptide → L-Glutamate + Glycine + L-Lysine in the cytosol. Aminopeptidase, encoded by k141_98_99.
- Glycine-glycine-glutamine tripeptide + H2O → L-Glutamine + 2 Glycine in the cytosol. Aminopeptidase, encoded by k141_98_99.
- H2O + Serine-glutamine-glycine tripeptide → L-Glutamate + Glycine + L-Serine in the cytosol. Aminopeptidase, encoded by k141_98_99.
- 4-Phospho-L-aspartate + NADPH + H+ ⇌ L-Aspartate 4-semialdehyde + NADP+ + Phosphate in the cytosol. Aspartate-semialdehyde dehydrogenase, encoded by k141_98_50.
- O-Acetyl-L-serine + L-Homocysteine → Acetate + L-Cystathionine + H+ in the cytosol. Cystathionine gamma-lyase, encoded by k141_312_29.
- 2-Dehydro-3-deoxy-D-arabino-heptonate 7-phosphate → 3-Dehydroquinate + Phosphate in the cytosol. 3-dehydroquinate synthase, encoded by k141_143_51.
- Acetyl-CoA + 2-Oxoglutarate + H2O + 2 H+ → CoA + 2 Hydroxybutane 1 2 4 tricarboxylate C7H7O7 in the cytosol. Homocitrate synthase, encoded by k141_65_62.
- L-Histidinol + NAD+ → H+ + L-Histidinal + NADH in the cytosol. L-Histidinol NAD oxidoreductase, encoded by k141_164_101.
- H2O + L-Histidinal + NAD+ → 2 H+ + L-Histidine + NADH in the cytosol. L-Histidinal NAD oxidoreductase, encoded by k141_164_101.
- S-Adenosyl-L-homocysteine + H+ + 5 Methyltetrahydropteroyltri L glutamate C25H36N8O12 ⇌ S-Adenosyl-L-methionine + Tetrahydropteroyltri L glutamate C24H34N8O12 in the cytosol. 5-methyltetrahydropteroyltriglutamate methyltransferase, encoded by k141_281_15.
- H2O + 1-(5-Phosphoribosyl)-ATP → Diphosphate + 1-(5-Phosphoribosyl)-AMP + H+ in the cytosol. Phosphoribosyl-ATP pyrophosphatase, encoded by k141_164_95.
- Phosphoenolpyruvate + Shikimate 5-phosphate ⇌ 5-O-(1-Carboxyvinyl)-3-phosphoshikimate + Phosphate in the cytosol. 3-phosphoshikimate 1-carboxyvinyltransferase, encoded by k141_178_1.
- 2-Methylbutanoyl-CoA + Phosphate → 2 methylbutanoyl p + CoA in the cytosol. 2 oxobutanoyl coa phosphotransacetylation, encoded by k141_98_28.
- 2 methylbutanoyl p + ADP → 2 methyl butanoic acid + ATP in the cytosol. 2 methylbutanoyl p acyl kinase, encoded by k141_98_27.
- L-Glutamate 5-semialdehyde + H2O + NAD+ → L-Glutamate + 2 H+ + NADH in the cytosol. PUTA3 (EC 1.2.1.88, 1.5.1.12), encoded by k141_419_79.
- L-Homoserine + O-Phospho-L-serine → O-Phospho-L-homoserine + L-Serine in the cytosol. Phosphoserine:homoserine phosphotransferase, encoded by k141_143_61.